AGORA2 Campylobacter coli 202 04: Beta-alanine metabolism
Organism: Campylobacter coli 202 04
7 reactions and 9 genes.

- Alanopine + H2O + NAD+ <-> L-alanine + H+ + NADH + Pyruvate in the cytosol. 2,2-iminodipropanoate:NAD+ oxidoreductase (L-alanine-forming), encoded by metF [WP_002794477.1].
- 2,3-diaminopropionate + H2O <-> 2 Ammonium + Pyruvate in the cytosol. 2,3-diaminopropanoate ammonia-lyase, encoded by WP_002780366.1.
- 4-Aminobutanal + H2O + NAD+ -> 4-Aminobutanoate + 2 H+ + NADH in the cytosol. Aminobutyraldehyde Dehydrogenase (EC 1.2.1.-, 1.2.1.19, 1.2.1.3), encoded by aldA [WP_002779469.1] or (WP_002783302.1 or CCO69_RS02915) or CCO69_RS05030.
- 4-Aminobutanal + H2O + NADP+ <-> 4-Aminobutanoate + 2 H+ + NADPH in the cytosol. 4-Aminobutyraldehyde:nad[c]+ oxidoreductase (EC 1.2.1.3), encoded by aldA [WP_002779469.1].
- L-aspartate + H+ -> beta-alanine + CO2 in the cytosol. Aspartate 1-Decarboxylase (EC 4.1.1.11, 4.1.1.15), encoded by 887299.3.453.peg.
- beta-Alanyl-CoA <-> H+ + Ammonium + acryloyl-CoA(4-) in the cytosol. beta-Alanyl-CoA cmmonia-lyase, encoded by CCO69_RS04165 or WP_002822808.1.
- beta-Aminopropion aldehyde + H2O + NAD+ -> beta-alanine + 2 H+ + NADH in the cytosol. Beta-Aminopropion Aldehyde:NAD+ Oxidoreductase, encoded by aldA [WP_002779469.1] or CCO69_RS05030.